Degradation of aromatic compounds - Petromyzon marinus (sea lamprey)
KEGG pathway pmrn01220
Organism: Petromyzon marinus (sea lamprey) (Eukaryotes > Animals > other Vertebrates > Jawless fishes)
Projected from a reference pathway through KEGG orthologs, so not all of it need apply to this organism.
Class: Pathway map

Reactions:
- epsilon-Caprolactone => 6-Hydroxyhexanoic acid. epsilon-Caprolactone + H2O <=> 6-Hydroxyhexanoic acid (R03751, EC 3.1.1.17). Catalysed by gluconolactonase: RGN (116955676).
- 6-Hydroxyhexanoic acid => Adipate semialdehyde. 6-Hydroxyhexanoic acid + NADP+ <=> Adipate semialdehyde + NADPH + H+ (R05231, EC 1.1.1.2). Catalysed by alcohol dehydrogenase (NADP+): AKR1A1 (116948962).
- 1-Hydroxymethylnaphthalene => 1-Naphthaldehyde. 1-Hydroxymethylnaphthalene + NAD+ <=> 1-Naphthaldehyde + NADH + H+ (R06917, EC 1.1.1.1). Catalysed by S-(hydroxymethyl)glutathione dehydrogenase / alcohol dehydrogenase: ADH5 (116950976).
- (2-Naphthyl)methanol => 2-Naphthaldehyde. (2-Naphthyl)methanol + NAD+ <=> 2-Naphthaldehyde + NADH + H+ (R06927, EC 1.1.1.1). Catalysed by S-(hydroxymethyl)glutathione dehydrogenase / alcohol dehydrogenase: ADH5.
